iPfal17 (maureencarey/paradigm): AminoAcids LysMetabolism
Organism: an organism or community that the file does not name
3 reactions and 5 genes.

- H2O + NAD+ + L_Saccharopine <-> 2_Oxoglutarate + H + L_Lysine + Nicotinamide adenine dinucleotide reduced in the cytoplasm. saccharopine dehydrogenase (NAD+, L-lysine-forming) (EC 1.5.1.7), encoded by PFB0880w.
- H + L_Lysine -> CO2 + 15dap in the cytoplasm. Lysine decarboxylase (EC 4.1.1.18), encoded by (PFD0285c) or (PFD0670c).
- ATP + L_Lysine + tRNA_Lys -> AMP + Diphosphate + lystrna in the cytoplasm. Lysyl-tRNA synthetase (EC 6.1.1.6), encoded by (PF13_0262) or (PF14_0166).